Cholesterol metabolism in Pseudomonas fluorescens SBW25
Subsystem of AGORA2 Pseudomonas fluorescens SBW25, a genome-scale metabolic model of Pseudomonas fluorescens SBW25, version 2.01. It holds 3 reactions and 2 genes.
Reactions are grouped by the subsystem they have in other AGORA2 strains.

1. Dimethylallyltranstransferase, EC 2.5.1.1
   Dimethylallyl diphosphate + Isopentenyl diphosphate => Geranyl diphosphate + Diphosphate  (cytoplasm)
   Genes: unknown genes and PFLU_RS26840 and unknown gene

2. Geranyltranstransferase, EC 2.5.1.10
   Geranyl diphosphate + Isopentenyl diphosphate => Farnesyl diphosphate + Diphosphate  (cytoplasm)
   Genes: unknown genes and PFLU_RS26840

3. Farnesyltranstransferase (Trans, Trans, Cis-Geranylgeranyl Diphosphate-Generating), EC 2.5.1.-
   Farnesyl diphosphate + Isopentenyl diphosphate => Diphosphate + trans,trans,cis-Geranylgeranyl diphosphate  (cytoplasm)
   Genes: PFLU_RS06295